One subsystem of Lactobacillus rhamnosus R0011 (Tjmoutinho/Lactobacillus), a genome-scale metabolic model of Lacticaseibacillus rhamnosus R0011: 5 reactions and 6 genes.
The model file names no subsystems; reactions are grouped by the subsystem or pathway that their identifiers have in BiGG, VMH, KEGG or MetaCyc, so a group may be only a fragment of its pathway.

1. L-cysteinylglycine dipeptidase, EC 3.4.11.1, 3.4.11.2, 3.4.11.23
   H2O + Cys-Gly <-> Glycine + L-Cysteine  (cytosol)
   Genes: 880592_._5_._peg_._218 or (880592_._5_._peg_._1715 or 880592_._5_._peg_._779)

2. L-Glutamate:L-cysteine gamma-ligase (ADP-forming), EC 6.3.2.2
   ATP + L-Glutamate + L-Cysteine -> ADP + Phosphate + H+ + gamma-Glutamylcysteine  (cytosol)
   Genes: 880592_._5_._peg_._325

3. glutathione gamma-glutamylaminopeptidase, EC 2.3.2.2, 3.4.19.13
   L-Glutamate + Cys-Gly -> H2O + GSH  (cytosol)

4. Glutathione:hydrogen-peroxide oxidoreductase, EC 1.11.1.9
   H2O2 + 2 GSH -> 2 H2O + Oxidized glutathione  (cytosol)
   Genes: 880592_._5_._peg_._17 or 880592_._5_._peg_._17

5. Thiosulfate:thiol sulfurtransferase, EC 2.8.1.3
   2 GSH + H2S2O3 <-> H+ + Sulfite + Oxidized glutathione + H2S  (cytosol)
   Genes: 880592_._5_._peg_._416

Genes: 880592_._5_._peg_._325, 880592_._5_._peg_._218, 880592_._5_._peg_._1715, 880592_._5_._peg_._779, 880592_._5_._peg_._17, 880592_._5_._peg_._416

Subsystem: Glutathione metabolism